iCN718 strain model 470.1295: Nicotinate and nicotinamide metabolism
Organism: Acinetobacter baumannii strain 470.1295
18 reactions and 16 genes.

1. L-aspartate oxidase, EC 1.5.99
   L-Aspartate + Fumarate -> H+ + Iminoaspartate + Succinate  (cytosol)
   Genes: ABAYE0935

2. Quinolinate synthase, EC 2.5.1.72
   Dihydroxyacetone phosphate + Iminoaspartate -> 2 H2O + Phosphate + Quinolinate  (cytosol)
   Genes: ABAYE3104

3. Nicotinate-nucleotide diphosphorylase (carboxylating), EC 2.4.2.19
   2 H+ + 5-Phospho-alpha-D-ribose 1-diphosphate + Quinolinate -> CO2 + Nicotinate D-ribonucleotide + Diphosphate  (cytosol)
   Genes: ABAYE3823

4. 5'-nucleotidase, EC 3.1.3.-, 3.1.3.5
   H2O + Nicotinate D-ribonucleotide -> Nicotinate D-ribonucleoside + Phosphate  (cytosol)
   Genes: ABAYE1047 or ABAYE1886

5. NAPRTase (rev), EC 2.4.2.11
   Nicotinate D-ribonucleotide + Diphosphate -> H+ + Nicotinate + 5-Phospho-alpha-D-ribose 1-diphosphate  (cytosol)
   Genes: ABAYE0102

6. Nicotinate-nucleotide adenylyltransferase, EC 2.7.7.1, 2.7.7.18
   ATP C10H12N5O13P3 + H+ + Nicotinate D-ribonucleotide -> Deamino-NAD+ + Diphosphate  (cytosol)
   Genes: ABAYE0916 or ABAYE0916

7. Nicotinate-mononucleotide adenylyltransferase, EC 6.3.5.1
   ATP C10H12N5O13P3 + Deamino-NAD+ + L-Glutamine + H2O -> AMP C10H12N5O7P + L-Glutamate + H+ + NAD+ + Diphosphate  (cytosol)
   Genes: ABAYE2955

8. Deamino-NAD+ nucleotidohydrolase, EC 3.6.1.22, 3.6.1.9
   Deamino-NAD+ + H2O <-> AMP C10H12N5O7P + 2 H+ + Nicotinate D-ribonucleotide  (cytosol)
   Genes: ABAYE2666

9. L-aspartate oxidase, EC 1.4.1.21
   L-Aspartate + NAD+ <-> 2 H+ + Iminoaspartate + NADH  (cytosol)
   Genes: ABAYE2838

10. L-aspartate oxidase, EC 1.4.1.21
   L-Aspartate + NADP+ <-> 2 H+ + Iminoaspartate + NADPH  (cytosol)
   Genes: ABAYE2838

11. L-aspartate oxidase, EC 1.4.3.16
   L-Aspartate + O2 -> Hydrogen peroxide + H+ + Iminoaspartate  (cytosol)
   Genes: ABAYE0935

12. Nicotinamidase, EC 3.5.1.19
   H2O + Nicotinamide -> Nicotinate + Ammonium  (cytosol)
   Genes: ABAYE0059

13. NAD kinase, EC 2.7.1.23
   ATP C10H12N5O13P3 + NAD+ -> ADP C10H12N5O10P2 + H+ + NADP+  (cytosol)
   Genes: ABAYE1199

14. NAD(P) transhydrogenase, EC 1.6.1.1
   2 H+ [extracellular space] + NADH [cytosol] + NADP+ [cytosol] -> 2 H+ [cytosol] + NAD+ [cytosol] + NADPH [cytosol]
   Genes: ABAYE1147

15. NAD diphosphatase, EC 3.6.1.22, 3.6.1.9
   H2O + NAD+ -> AMP C10H12N5O7P + 2 H+ + NMN C11H14N2O8P  (cytosol)
   Genes: ABAYE2666

16. Nicotinamide ribonucleotide phosphohydrolase, EC 3.1.3.-, 3.1.3.5
   H2O + NMN C11H14N2O8P -> Phosphate + N Ribosylnicotinamide C11H15N2O5  (cytosol)
   Genes: ABAYE1047 or ABAYE1886

17. Nicotinamide-nucleotide adenylyltransferase, EC 2.7.7.1, 2.7.7.18
   ATP C10H12N5O13P3 + H+ + NMN C11H14N2O8P -> NAD+ + Diphosphate  (cytosol)
   Genes: ABAYE0916 or ABAYE0916

18. THD1
   NADH + NADP+ -> H+ + NAD+ + NADPH  (cytosol)
   Genes: ABAYE3191 and ABAYE3192 and ABAYE3193 Closed in the default model.